L-lysine biosynthesis VI in an organism or community that the file does not name
Subsystem of GCA_000828055.2 (dienerlab/2026_strain_course), a genome-scale metabolic model of an organism or community that the file does not name. It holds 8 reactions and 12 genes.

1. ATP:L-aspartate 4-phosphotransferase, EC 2.7.2.4
   ATP + L-Aspartate <-> ADP + 4-Phospho-L-aspartate  (cytosol)
   Genes: CP010523_2_4378 or CP010523_2_4824 or CP010523_2_4977
   KEGG R00480; MetaNetX MNXR96085

2. L-Aspartate-4-semialdehyde:NADP+ oxidoreductase (phosphorylating), EC 1.2.1.11
   Phosphate + NADP + L-Aspartate4-semialdehyde <-> H+ + NADPH + 4-Phospho-L-aspartate  (cytosol)
   Genes: CP010523_2_1402 or CP010523_2_2455 or CP010523_2_310
   KEGG R02291; MetaNetX MNXR96039

3. L-Aspartate-4-semialdehyde hydro-lyase (adding pyruvate and cyclizing), EC 4.3.3.7
   Pyruvate + L-Aspartate4-semialdehyde -> H2O + H+ + (2S,4S)-4-Hydroxy-2,3,4,5-tetrahydrodipicolinate  (cytosol)
   Genes: CP010523_2_1300

4. 2,3,4,5-Tetrahydrodipicolinate:NAD+ oxidoreductase, EC 1.17.1.8
   H+ + NADH + (2S,4S)-4-Hydroxy-2,3,4,5-tetrahydrodipicolinate -> H2O + NAD + tetrahydrodipicolinate  (cytosol)
   Genes: CP010523_2_4341

5. LL-2,6-diaminoheptanedioate:2-oxoglutarate aminotransferase, EC 2.6.1.83
   2-Oxoglutarate + LL-2,6-Diaminopimelate <-> H2O + H+ + L-Glutamate + tetrahydrodipicolinate  (cytosol)
   Genes: CP010523_2_2833
   KEGG R07613; MetaNetX MNXR97144

6. 2,3,4,5-Tetrahydrodipicolinate:NADP+ oxidoreductase, EC 1.17.1.8
   H+ + NADPH + (2S,4S)-4-Hydroxy-2,3,4,5-tetrahydrodipicolinate -> H2O + NADP + tetrahydrodipicolinate  (cytosol)
   Genes: CP010523_2_4341

7. LL-2,6-Diaminoheptanedioate 2-epimerase, EC 5.1.1.7
   LL-2,6-Diaminopimelate <-> meso-2,6-Diaminopimelate  (cytosol)
   Genes: CP010523_2_2318 or CP010523_2_4916
   KEGG R02735; MetaNetX MNXR97143

8. meso-2,6-diaminoheptanedioate carboxy-lyase (L-lysine-forming), EC 4.1.1.20
   H+ + meso-2,6-Diaminopimelate -> CO2 + L-Lysine  (cytosol)
   Genes: CP010523_2_859
   KEGG R00451; MetaNetX MNXR97141

Genes: CP010523_2_859, CP010523_2_4378, CP010523_2_4824, CP010523_2_4977, CP010523_2_1402, CP010523_2_2455, CP010523_2_310, CP010523_2_1300, CP010523_2_2318, CP010523_2_4916, CP010523_2_4341, CP010523_2_2833